Riboflavin metabolism in Hydrogenobaculum sp. (strain Y04AAS1)
Subsystem of Path2Models BMID000000140600, a genome-scale metabolic model of Hydrogenobaculum sp. (strain Y04AAS1). It holds 11 reactions and 12 genes.
The model assigns no subsystems; reactions are grouped by the KEGG pathway of their KEGG reaction, so a group may be only a fragment of its pathway. Arrows are two-way because the pipeline did not curate directions.

- H(+) + ATP + flavin mononucleotide ⇌ diphosphate(3-) + FAD in the intracellular. ATP:FMN adenylyltransferase (EC 2.7.7.2), encoded by HY04AAS1_1273 or MetaCyc_GH30_1313_MONOMER.
- 3 H2O + GTP ⇌ 2 H(+) + diphosphate(3-) + formate + 2,5-diamino-4-hydroxy-6-(5-phosphonatoribosylamino)pyrimidine(3-) in the intracellular. GTP 7,8-8,9-dihydrolase (diphosphate-forming) (EC 3.5.4.25), encoded by HY04AAS1_1340 or MetaCyc_GH30_1386_MONOMER.
- H(+) + H2O + 2,5-diamino-4-hydroxy-6-(5-phosphonatoribosylamino)pyrimidine(3-) ⇌ NH4(+) + 5-amino-6-(5-phospho-D-ribosylamino)uracil in the intracellular. 2,5-Diamino-6-hydroxy-4-(5-phosphoribosylamino)-pyrimidine 2-aminohydrolase (EC 3.5.4.26), encoded by HY04AAS1_0505 or MetaCyc_GH30_72_MONOMER.
- H(+) + 5-amino-6-(5-phospho-D-ribosylamino)uracil + NADPH ⇌ 5-amino-6-(5-phospho-D-ribitylamino)uracil + NADP(+) in the intracellular. 5-amino-6-(5-phosphoribitylamino)uracil:NADP+ 1'-oxidoreductase (EC 1.1.1.193), encoded by HY04AAS1_0067 or HY04AAS1_0505 or MetaCyc_GH30_72_MONOMER.
- 5-amino-6-(D-ribitylamino)uracil + phosphate ⇌ 5-amino-6-(5-phospho-D-ribitylamino)uracil + H2O in the intracellular. R07280 (EC 3.1.3.-), no gene assigned.
- H(+) + 1-deoxy-L-glycero-tetrulose 4-phosphate + formate ⇌ D-ribulose 5-phosphate(2-) in the intracellular. D-ribulose 5-phosphate formate-lyase (L-3,4-dihydroxybutan-2-one 4-phosphate-forming) (EC 4.1.99.12), encoded by HY04AAS1_1340 or MetaCyc_GH30_1386_MONOMER.
- H(+) + flavin mononucleotide + ADP ⇌ riboflavin + ATP in the intracellular. ATP:riboflavin 5'-phosphotransferase (EC 2.7.1.26), encoded by HY04AAS1_1273 or MetaCyc_GH30_1313_MONOMER.
- H(+) + riboflavin + 5-amino-6-(D-ribitylamino)uracil ⇌ H(+) + 2 6,7-dimethyl-8-(1-D-ribityl)lumazine in the intracellular. 6,7-Dimethyl-8-(1-D-ribityl)lumazine:6,7-dimethyl-8-(1-D-ribityl)lumazine 2,3-butanediyltransferase (EC 2.5.1.9), encoded by HY04AAS1_0847 or MetaCyc_GH30_880_MONOMER or MetaCyc_GH30_568_MONOMER.
- H(+) + 6,7-dimethyl-8-(1-D-ribityl)lumazine + 2 H2O + phosphate ⇌ H(+) + 1-deoxy-L-glycero-tetrulose 4-phosphate + 5-amino-6-(D-ribitylamino)uracil in the intracellular. 5-amino-6-(D-ribitylamino)uracil butanedionetransferase (EC 2.5.1.78, 2.5.1.9), encoded by HY04AAS1_0550 or MetaCyc_GH30_568_MONOMER.
- H(+) + CDP + flavin mononucleotide ⇌ riboflavin + CTP(3-) in the intracellular. CTP:riboflavin 5'-phosphotransferase (EC 2.7.1.161), encoded by HY04AAS1_1273.
- 2 H(+) + NADH(2-) + flavin mononucleotide ⇌ FMNH2 + NAD(+) in the intracellular. FMNH2:NAD+ oxidoreductase (EC 1.5.1.-, 1.5.1.29, 1.5.1.39, 1.5.1.41, 1.5.1.42), encoded by MetaCyc_GH30_1492_MONOMER.

Genes: HY04AAS1_1340, MetaCyc_GH30_1386_MONOMER, HY04AAS1_1273, MetaCyc_GH30_1313_MONOMER, HY04AAS1_0505, MetaCyc_GH30_72_MONOMER, HY04AAS1_0067, HY04AAS1_0550, MetaCyc_GH30_568_MONOMER, HY04AAS1_0847, MetaCyc_GH30_880_MONOMER, MetaCyc_GH30_1492_MONOMER